# Phosphatidylcholine Biosynthesis PC(20:4(8Z,11Z,14Z,17Z)/15:0) (SMP0131113, PW132781)

Organism: Mus musculus
Category: Metabolite Pathway / Metabolic
Propagated by homology from PW015610

## Description
Phosphatidylcholines (PC) are a class of phospholipids that incorporate a phosphocholine headgroup into a diacylglycerol backbone. They are the most abundant phospholipid in eukaryotic cell membranes and has both structural and signalling roles. In eukaryotes, there exist two phosphatidylcholine biosynthesis pathways: the Kennedy pathway and the methylation pathway. The Kennedy pathway begins with the direct phosphorylation of free choline into phosphocholine followed by conversion into CDP-choline and subsequently phosphatidylcholine. It is the major synthesis route in animals. The methylation pathway involves the 3 successive methylations of phosphatidylethanolamine to form phosphatidylcholine. The first reaction of the Kennedy pathway involves the cytosol-localized enzyme choline/ethanolamine kinase catalyzing the conversion of choline into phosphocholine. Second, choline-phosphate cytidylyltransferase, localized to the endoplasmic reticulum membrane, catalyzes the conversion of phosphocholine to CDP-choline. Last, choline/ethanolaminephosphotransferase catalyzes phosphatidylcholine biosynthesis from CDP-choline. It requires either magnesium or manganese ions as cofactors. A parallel Kennedy pathway forms phosphatidylethanolamine from ethanolamine - the only difference being a different enzyme, ethanolamine-phosphate cytidylyltransferase, catalyzing the second step. Phosphatidylethanolamine is also synthesized from phosphatidylserine in the mitochondrial membrane by phosphatidylserine decarboxylase. Phosphatidylethanolamine funnels into the methylation pathway in which phosphatidylethanolamine N-methyltransferase (PEMT) then catalyzes three sequential N-methylation steps to convert phosphatidylethanolamine to phosphatidylcholine. PEMT uses S-adenosyl-L-methionine as a methyl donor.

## Proteins
Ethanolamine-phosphate cytidylyltransferase (Pcyt2, Q922E4); Phosphatidylethanolamine N-methyltransferase (Pemt, Q61907); Phosphatidylethanolamine N-methyltransferase (Pemt, Q8R0I1); Choline-phosphate cytidylyltransferase; Choline/ethanolamine kinase; Choline/EthanolaminePhosphoTransferase

## Genes in the diagram
Chka, Cept1

## Metabolites
Adenosine diphosphate; Adenosine triphosphate; Carbon dioxide; CDP-Choline; CDP-ethanolamine; Choline; Cytidine monophosphate; Cytidine triphosphate; DG(20:4(8Z,11Z,14Z,17Z)/15:0/0:0); Ethanolamine; Hydrogen Ion; O-Phosphoethanolamine; PC(20:4(8Z,11Z,14Z,17Z)/15:0); PE(20:4(8Z,11Z,14Z,17Z)/15:0); PE-NMe(20:4(8Z,11Z,14Z,17Z)/15:0); PE-NMe2(20:4(8Z,11Z,14Z,17Z)/15:0); Phosphorylcholine; PS(20:4(8Z,11Z,14Z,17Z)/15:0); Pyrophosphate; S-Adenosylhomocysteine; S-Adenosylmethionine

## Reactions among these elements
1. Ethanolamine + Adenosine triphosphate => O-Phosphoethanolamine + Adenosine diphosphate + Hydrogen Ion; enzyme: Choline/ethanolamine kinase (Chka)
2. Cytidine triphosphate + O-Phosphoethanolamine => Pyrophosphate + CDP-ethanolamine; enzyme: Ethanolamine-phosphate cytidylyltransferase (Pcyt2)
3. CDP-ethanolamine + DG(20:4(8Z,11Z,14Z,17Z)/15:0/0:0) => Cytidine monophosphate + PE(20:4(8Z,11Z,14Z,17Z)/15:0); enzyme: Choline/ethanolaminephosphotransferase
4. S-Adenosylmethionine + PE(20:4(8Z,11Z,14Z,17Z)/15:0) => S-Adenosylhomocysteine + PE-NMe(20:4(8Z,11Z,14Z,17Z)/15:0); enzyme: Phosphatidylethanolamine N-methyltransferase
5. PE-NMe(20:4(8Z,11Z,14Z,17Z)/15:0) + S-Adenosylmethionine => PE-NMe2(20:4(8Z,11Z,14Z,17Z)/15:0) + S-Adenosylhomocysteine; enzyme: Phosphatidylethanolamine N-methyltransferase
6. S-Adenosylmethionine + PE-NMe2(20:4(8Z,11Z,14Z,17Z)/15:0) => S-Adenosylhomocysteine + PC(20:4(8Z,11Z,14Z,17Z)/15:0); enzyme: Phosphatidylethanolamine N-methyltransferase
7. Choline + Adenosine triphosphate => Phosphorylcholine + Adenosine diphosphate; enzyme: Choline/ethanolamine kinase (Chka)
8. Phosphorylcholine + Cytidine triphosphate + Hydrogen Ion => CDP-Choline + Pyrophosphate; enzyme: Choline-phosphate cytidylyltransferase (Pcyt1a)
9. CDP-Choline + DG(20:4(8Z,11Z,14Z,17Z)/15:0/0:0) => Cytidine monophosphate + Hydrogen Ion + PC(20:4(8Z,11Z,14Z,17Z)/15:0); enzyme: Choline/ethanolaminephosphotransferase
10. PS(20:4(8Z,11Z,14Z,17Z)/15:0) => PE(20:4(8Z,11Z,14Z,17Z)/15:0) + Carbon dioxide; enzyme: Phosphatidylserine decarboxylase

## References
PMID 8307580, PMID 7918629, PMID 9148929, PMID 15489334, PMID 21183079, PMID 9714798, PMID 10706593, PMID 19468303